MAG9 (Sahak212/metabolic_models): 3-hydroxypropanoate cycle
Organism: an organism or community that the file does not name
3 reactions and 3 genes.

1. Acetyl-CoA carbon-dioxide ligase, EC 2.1.3.15
   Acetyl-CoA + carboxybiotin -> Malonyl-CoA + BIOT  (cytosol)
   Genes: contig_201_pilon_pilon_739849_740781 and contig_201_pilon_pilon_739001_739831

2. biotin-carboxyl-carrier-protein:carbon-dioxide ligase (ADP-forming), EC 6.3.4.14
   ATP + H2CO3 + Holo-[carboxylase] -> Phosphate + H+ + ADP + Carboxybiotin-carboxyl-carrier protein  (cytosol)
   Genes: contig_201_pilon_pilon_963733_962402

3. Acetyl-CoA:carbon-dioxide ligase (ADP-forming), EC 2.1.3.15
   Acetyl-CoA + Carboxybiotin-carboxyl-carrier protein -> Malonyl-CoA + Holo-[carboxylase]  (cytosol)
   Genes: contig_201_pilon_pilon_739849_740781 and contig_201_pilon_pilon_739001_739831

Genes: contig_201_pilon_pilon_739849_740781, contig_201_pilon_pilon_739001_739831, contig_201_pilon_pilon_963733_962402